Glycolysis/Gluconeogenesis in an organism or community that the file does not name
Subsystem of iECSF_1327 (pascalaldo/bigg_models_data), a genome-scale metabolic model of an organism or community that the file does not name. It holds 22 reactions and 32 genes.

- D-Glycerate 2-phosphate ⇌ H2O + Phosphoenolpyruvate in the cytosol. enolase (EC 4.2.1.11), encoded by ECSF_2572.
- ADP + H+ + Phosphoenolpyruvate → Pyruvate + ATP in the cytosol. pyruvate kinase (EC 2.7.1.40), encoded by ECSF_1712 or ECSF_1536.
- Pyruvate + CoA + NAD+ → CO2 + NADH + Acetyl-CoA in the cytosol. pyruvate dehydrogenase (EC 1.2.1, 1.2.1.51, 1.2.4.1), encoded by ECSF_0127 and ECSF_0128 and ECSF_0129.
- H2O + Pyruvate + ATP → Phosphate + AMP + 2 H+ + Phosphoenolpyruvate in the cytosol. phosphoenolpyruvate synthase (EC 2.7.9.2), encoded by ECSF_1562.
- D-Glucose 1-phosphate + H2O → Phosphate + D-Glucose in the periplasm. Glucose-1-phosphatase (EC 3.1.3.10), encoded by ECSF_0908.
- D-Glycerate 2-phosphate ⇌ 3-Phospho-D-glycerate in the cytosol. phosphoglycerate mutase (EC 5.4.2.1, 5.4.2.11, 5.4.2.12), encoded by ECSF_3448 or ECSF_4330 or ECSF_0681.
- 3-Phospho-D-glycerate + ATP ⇌ ADP + 3-Phospho-D-glyceroyl phosphate in the cytosol. phosphoglycerate kinase (EC 2.7.2.3), encoded by ECSF_2718.
- Phosphate + Glyceraldehyde 3-phosphate + NAD+ ⇌ 3-Phospho-D-glyceroyl phosphate + NADH + H+ in the cytosol. glyceraldehyde-3-phosphate dehydrogenase (EC 1.2.1.12, 1.2.1.59), encoded by ECSF_1640.
- D-Fructose 6-phosphate ⇌ Glyceraldehyde 3-phosphate + Dihydroxyacetone in the cytosol. fructose 6-phosphate aldolase (EC 4.1.2), encoded by ECSF_0749 or ECSF_3808.
- D-Fructose 1,6-bisphosphate ⇌ Glyceraldehyde 3-phosphate + Dihydroxyacetone phosphate in the cytosol. fructose-bisphosphate aldolase (EC 4.1.2.13), encoded by ECSF_1979 or ECSF_1634 or ECSF_2717.
- Dihydroxyacetone phosphate ⇌ Glyceraldehyde 3-phosphate in the cytosol. triose-phosphate isomerase (EC 5.3.1.1), encoded by ECSF_3779.
- D-Fructose 1,6-bisphosphate + H2O → Phosphate + D-Fructose 6-phosphate in the cytosol. fructose-bisphosphatase (EC 3.1.3.11), encoded by ECSF_3785 or ECSF_4121 or ECSF_2727.
- D-Fructose 6-phosphate + ATP → D-Fructose 1,6-bisphosphate + ADP + H+ in the cytosol. phosphofructokinase (EC 2.7.1.11), encoded by ECSF_3776 or ECSF_1585.
- D-Glucose 6-phosphate ⇌ D-Fructose 6-phosphate in the cytosol. glucose-6-phosphate isomerase (EC 5.3.1.9), encoded by ECSF_3882.
- H2O + D-Glucose 6-phosphate → Phosphate + D-Glucose in the cytosol. glucose-6-phosphate phosphatase (EC 3.1.3.58, 3.1.3.9), encoded by ECSF_0746.
- D-Glucose + ATP → ADP + D-Glucose 6-phosphate + H+ in the cytosol. hexokinase (D-glucose:ATP) (EC 2.7.1.1, 2.7.1.2), encoded by ECSF_2258.
- Glycogen → branching glycogen in the cytosol. 1,4-alpha-glucan branching enzyme (glycogen -> bglycogen) (EC 2.4.1.18), encoded by ECSF_3253.
- branching glycogen + Phosphate → D-Glucose 1-phosphate in the cytosol. glycogen phosphorylase (EC 2.4.1.1), encoded by ECSF_3239.
- H+ + ATP + D-Glucose 1-phosphate → ADPglucose + Diphosphate in the cytosol. glucose-1-phosphate adenylyltransferase (EC 2.7.7.27), encoded by ECSF_3251.
- ADPglucose → ADP + Glycogen + H+ in the cytosol. glycogen synthase (ADPGlc) (EC 2.4.1.21), encoded by ECSF_3250.
- Phosphate + Glycogen → D-Glucose 1-phosphate in the cytosol. glycogen phosphorylase, encoded by ECSF_3239.
- branching glycogen → Glycogen in the cytosol. glycogen debranching enzyme (bglycogen -> glycogen) (EC 2.4.1.18), encoded by ECSF_3252.

Genes: ECSF_2572, ECSF_0749, ECSF_3808, ECSF_1979, ECSF_1634, ECSF_2717, ECSF_3785, ECSF_4121, ECSF_2727, ECSF_0908, ECSF_0746, ECSF_1640, ECSF_3253, ECSF_3239, ECSF_3250, ECSF_3252, ECSF_3251, ECSF_2258, ECSF_0127, ECSF_0128, ECSF_0129, ECSF_3776, ECSF_1585, ECSF_3882, ECSF_2718, ECSF_3448, ECSF_4330, ECSF_0681, ECSF_1562, ECSF_1712, ECSF_1536, ECSF_3779